A KEGG organism pathway
Organism: Microbacterium sp. CGR1 (Prokaryotes > Bacteria > Actinomycetota > Microbacterium) (part 2 of 2)
Projected from a reference pathway through KEGG orthologs, so not all of it need apply to this organism.

## Further reactions
- Pyruvate <=> Acetyl-CoA. Pyruvate + CoA + NAD+ <=> Acetyl-CoA + CO2 + NADH + H+ (R00209, EC 1.2.1.104). Catalysed by pyruvate dehydrogenase E1 component: AKG07_05045; dihydrolipoyl dehydrogenase: AKG07_04475, AKG07_06270; pyruvate dehydrogenase E2 component (dihydrolipoyllysine-residue acetyltransferase): AKG07_04480.
- Oxaloacetate <=> Phosphoenolpyruvate. GTP + Oxaloacetate <=> GDP + Phosphoenolpyruvate + CO2 (R00431, EC 4.1.1.32). Catalysed by phosphoenolpyruvate carboxykinase (GTP): AKG07_00460.
- Oxaloacetate <=> Phosphoenolpyruvate. ITP + Oxaloacetate <=> IDP + Phosphoenolpyruvate + CO2 (R00726, EC 4.1.1.32). Catalysed by phosphoenolpyruvate carboxykinase (GTP): AKG07_00460.
- Dopamine <=> 3,4-Dihydroxyphenylacetaldehyde. Dopamine + H2O + Oxygen <=> 3,4-Dihydroxyphenylacetaldehyde + Ammonia + Hydrogen peroxide (R04300, EC 1.4.3.21). Catalysed by primary-amine oxidase: AKG07_00430.
- L-Tyrosine <=> 3-(4-Hydroxyphenyl)pyruvate. L-Tyrosine + 2-Oxoglutarate <=> 3-(4-Hydroxyphenyl)pyruvate + L-Glutamate (R00734, EC 2.6.1.1, 2.6.1.9). Catalysed by aspartate aminotransferase: AKG07_08430; histidinol-phosphate aminotransferase: AKG07_06660, AKG07_12075.
- Isopentenyl diphosphate + Geranyl diphosphate <=> 2-cis,6-trans-Farnesyl diphosphate. Geranyl diphosphate + Isopentenyl diphosphate <=> 2-cis,6-trans-Farnesyl diphosphate + Diphosphate (R08528, EC 2.5.1.68). Catalysed by short-chain Z-isoprenyl diphosphate synthase: AKG07_00760.
- Dimethylallyl diphosphate <=> tRNA containing 6-isopentenyladenosine. Dimethylallyl diphosphate + tRNA adenine <=> Diphosphate + tRNA containing 6-isopentenyladenosine (R01122, EC 2.5.1.75). Catalysed by tRNA dimethylallyltransferase: AKG07_02645.
- Dimethylallyl diphosphate <=> 1-Hydroxy-2-methyl-2-butenyl 4-diphosphate. Dimethylallyl diphosphate + 2 Oxidized ferredoxin + H2O <=> 1-Hydroxy-2-methyl-2-butenyl 4-diphosphate + 2 Reduced ferredoxin + 2 H+ (R08210, EC 1.17.7.4). Catalysed by 4-hydroxy-3-methylbut-2-en-1-yl diphosphate reductase: AKG07_00805.
- Menaquinone <=> Menaquinol. Menaquinone + H+ + NADH <=> Menaquinol + NAD+ (R02964, EC 1.6.5.2). Catalysed by NAD(P)H dehydrogenase (quinone): AKG07_10985, AKG07_13135; NAD(P)H dehydrogenase (quinone): AKG07_16860.
- Phylloquinol <=> Phylloquinone. Phylloquinone + NADH + H+ <=> Phylloquinol + NAD+ (R03816, EC 1.6.5.2). Catalysed by NAD(P)H dehydrogenase (quinone): AKG07_10985, AKG07_13135; NAD(P)H dehydrogenase (quinone): AKG07_16860.
- L-Valine <=> 3-Methyl-2-oxobutanoic acid. L-Valine + Pyruvate <=> 3-Methyl-2-oxobutanoic acid + L-Alanine (R01215, EC 2.6.1.66). Catalysed by alanine-synthesizing transaminase: AKG07_01640.
- 2-Oxoglutarate <=> Succinyl-CoA. 2-Oxoglutarate + CoA + NAD+ <=> Succinyl-CoA + CO2 + NADH + H+ (R08549, EC 1.2.1.105). Catalysed by dihydrolipoyl dehydrogenase: AKG07_04475, AKG07_06270; multifunctional 2-oxoglutarate metabolism enzyme: kgd (AKG07_01715).
- L-Glutamate <=> 2-Oxoglutarate. 2 L-Glutamate + NADP+ <=> L-Glutamine + 2-Oxoglutarate + NADPH + H+ (R00114, EC 1.4.1.13). Catalysed by glutamate synthase (NADPH) large chain: AKG07_03920; glutamate synthase (NADPH) small chain: gltD (AKG07_03915).
- L-Glutamate <=> L-Glutamyl 5-phosphate. ATP + L-Glutamate <=> ADP + L-Glutamyl 5-phosphate (R00239, EC 2.7.2.11). Catalysed by glutamate 5-kinase: AKG07_05615.
- L-Glutamate <=> N-Acetyl-L-glutamate. Acetyl-CoA + L-Glutamate <=> CoA + N-Acetyl-L-glutamate (R00259, EC 2.3.1.1). Catalysed by amino-acid N-acetyltransferase: AKG07_10040; glutamate N-acetyltransferase / amino-acid N-acetyltransferase: AKG07_06535.
- N-Acetyl-L-glutamate <=> N-Acetyl-L-glutamate 5-phosphate. ATP + N-Acetyl-L-glutamate <=> ADP + N-Acetyl-L-glutamate 5-phosphate (R02649, EC 2.7.2.8). Catalysed by acetylglutamate kinase: AKG07_06530.
- Uroporphyrinogen I <=> Coproporphyrinogen I. Uroporphyrinogen I <=> Coproporphyrinogen I + 4 CO2 (R04972, EC 4.1.1.37). Catalysed by uroporphyrinogen decarboxylase: AKG07_11135.
- Coproporphyrinogen III <=> Coproporphyrin III. Coproporphyrinogen III + 3 Oxygen <=> Coproporphyrin III + 3 Hydrogen peroxide (R04178, EC 1.3.3.15). Catalysed by protoporphyrinogen/coproporphyrinogen III oxidase: AKG07_11125.
- Heme <=> Heme O. Heme + H2O + trans,trans-Farnesyl diphosphate <=> Heme O + Diphosphate (R07411, EC 2.5.1.141). Catalysed by heme o synthase: AKG07_05270.
- Heme O <=> Heme A. Heme O + H2O + 2 Acceptor <=> Heme A + 2 Reduced acceptor (R07412, EC 1.17.99.9). Catalysed by heme a synthase: AKG07_05260.
- Heme <=> Biliverdin. Heme + 6 Reduced ferredoxin + 3 Oxygen + 6 H+ <=> Biliverdin + Fe2+ + CO + 6 Oxidized ferredoxin + 3 H2O (R11579, EC 1.14.15.20). Catalysed by heme oxygenase (biliverdin-producing, ferredoxin): AKG07_11890.
- 3-Phospho-D-glycerate <=> 3-Phospho-D-glyceroyl phosphate. ATP + 3-Phospho-D-glycerate <=> ADP + 3-Phospho-D-glyceroyl phosphate (R01512, EC 2.7.2.3). Catalysed by phosphoglycerate kinase: pgk (AKG07_05850).
- 3-Phospho-D-glycerate <=> 3-Phosphonooxypyruvate. 3-Phospho-D-glycerate + NAD+ <=> 3-Phosphonooxypyruvate + NADH + H+ (R01513, EC 1.1.1.95). Catalysed by D-3-phosphoglycerate dehydrogenase / 2-oxoglutarate reductase: AKG07_02805, AKG07_10830.
- L-Serine <=> Pyruvate. L-Serine <=> Pyruvate + Ammonia (R00220, EC 4.3.1.17, 4.3.1.19). Catalysed by L-serine dehydratase: AKG07_16085; threonine dehydratase: AKG07_00735.
- L-Serine <=> O-Phospho-L-serine. O-Phospho-L-serine + H2O <=> L-Serine + Orthophosphate (R00582, EC 3.1.3.3). Catalysed by phosphoserine phosphatase: AKG07_05130.
- O-Phospho-L-serine <=> 3-Phosphonooxypyruvate. O-Phospho-L-serine + 2-Oxoglutarate <=> 3-Phosphonooxypyruvate + L-Glutamate (R04173, EC 2.6.1.52). Catalysed by phosphoserine aminotransferase: AKG07_07650.
- L-Serine <=> L-Cysteine. L-Serine + Hydrogen sulfide <=> L-Cysteine + H2O (R00891, EC 4.2.1.22). Catalysed by cystathionine beta-synthase: AKG07_08210.
- L-Serine <=> L-Cystathionine. L-Serine + L-Homocysteine <=> L-Cystathionine + H2O (R01290, EC 4.2.1.22). Catalysed by cystathionine beta-synthase: AKG07_08210.
- L-Cystathionine <=> L-Homocysteine. L-Cystathionine + H2O <=> L-Homocysteine + Ammonia + Pyruvate (R01286, EC 4.4.1.13). Catalysed by cysteine-S-conjugate beta-lyase: AKG07_05230, AKG07_13560, AKG07_13565.
- 2-(2'-Methylthio)ethylmalic acid <=> 3-(2'-Methylthio)ethylmalic acid (R08620, EC 4.2.1.170). Catalysed by 3-isopropylmalate/(R)-2-methylmalate dehydratase large subunit: AKG07_02945.
- 2-Oxo-5-methylthiopentanoic acid <=> Homomethionine. 2-Oxo-5-methylthiopentanoic acid + L-Amino acid <=> Homomethionine + 2-Oxo acid (R08622, EC 2.6.1.-). Catalysed by branched-chain amino acid aminotransferase: AKG07_02825.
- L-Homocysteine <=> L-Methionine. 5-Methyltetrahydropteroyltri-L-glutamate + L-Homocysteine <=> Tetrahydropteroyltri-L-glutamate + L-Methionine (R04405, EC 2.1.1.14). Catalysed by 5-methyltetrahydropteroyltriglutamate--homocysteine methyltransferase: AKG07_16335.
- D-Glycerate <=> 2-Phospho-D-glycerate. D-Glycerate + ATP <=> 2-Phospho-D-glycerate + ADP (R08572, EC 2.7.1.165). Catalysed by glycerate 2-kinase: AKG07_10150.
- 2-Phospho-D-glycerate <=> Phosphoenolpyruvate. 2-Phospho-D-glycerate <=> Phosphoenolpyruvate + H2O (R00658, EC 4.2.1.11). Catalysed by enolase 1/2/3: eno (AKG07_00665).
- 2-Phospho-D-glycerate <=> 3-Phospho-D-glycerate (R01518, EC 5.4.2.11). Catalysed by 2,3-bisphosphoglycerate-dependent phosphoglycerate mutase: AKG07_07860; 2,3-bisphosphoglycerate-dependent phosphoglycerate mutase: AKG07_03135, AKG07_09605.
- Ammonia <=> L-Glutamine. L-Glutamine + H2O <=> L-Glutamate + Ammonia (R00256, EC 3.5.1.2, 6.3.5.5). Catalysed by glutaminase: AKG07_01065; carbamoyl-phosphate synthase large subunit: carB, AKG07_17020; carbamoyl-phosphate synthase small subunit: AKG07_04020; phosphoribosylformylglycinamidine synthase subunit PurQ / glutaminase: AKG07_14865.
- Acarbose <=> Acarbose 7IV-phosphate. ATP + Acarbose <=> ADP + Acarbose 7IV-phosphate (R11184, EC 2.7.1.187). Catalysed by acarbose 7IV-phosphotransferase: AKG07_06940.
- L-Proline <=> (S)-1-Pyrroline-5-carboxylate. L-Proline + NAD+ <=> (S)-1-Pyrroline-5-carboxylate + NADH + H+ (R01248, EC 1.5.1.2). Catalysed by pyrroline-5-carboxylate reductase: AKG07_16365.
- L-Proline <=> (S)-1-Pyrroline-5-carboxylate. L-Proline + NADP+ <=> (S)-1-Pyrroline-5-carboxylate + NADPH + H+ (R01251, EC 1.5.1.2). Catalysed by pyrroline-5-carboxylate reductase: AKG07_16365.
- L-Proline <=> (S)-1-Pyrroline-5-carboxylate. L-Proline + Quinone <=> (S)-1-Pyrroline-5-carboxylate + Hydroquinone (R01253, EC 1.5.5.2). Catalysed by RHH-type transcriptional regulator, proline utilization regulon repressor / proline dehydrogenase / delta 1-pyrroline-5-carboxylate dehydrogenase: AKG07_10540, AKG07_11325.
- ATP + Glycerol <=> ADP + sn-Glycerol 3-phosphate (R00847, EC 2.7.1.30). Catalysed by glycerol kinase: glpK (AKG07_03090).
- Links sn-Glycerol 3-phosphate and Glycerol. sn-Glycerol 3-phosphate + H2O <=> Glycerol + Orthophosphate (R00841, EC 3.1.3.21). Catalysed by glycerol-1-phosphatase: AKG07_06455.
- Links D-Glyceraldehyde and D-Glycerate. D-Glyceraldehyde + NAD+ + H2O <=> D-Glycerate + NADH + H+ (R01752, EC 1.2.1.3). Catalysed by aldehyde dehydrogenase (NAD+): AKG07_05785.
- Phosphatidate <=> CDP-diacylglycerol. CTP + Phosphatidate <=> Diphosphate + CDP-diacylglycerol (R01799, EC 2.7.7.41). Catalysed by phosphatidate cytidylyltransferase: AKG07_03350.
- Phosphatidate <=> 1-Acyl-sn-glycerol 3-phosphate. Phosphatidate + CoA <=> 1-Acyl-sn-glycerol 3-phosphate + Acyl-CoA (R02241, EC 2.3.1.51). Catalysed by 1-acyl-sn-glycerol-3-phosphate acyltransferase: AKG07_02250, AKG07_06220.
- Phosphatidylcholine <=> 1,2-Diacyl-sn-glycerol. Phosphatidylcholine + H2O <=> 1,2-Diacyl-sn-glycerol + Choline phosphate (R01312, EC 3.1.4.3). Catalysed by phospholipase C: AKG07_12570.
- 1,2-Diacyl-sn-glycerol <=> Phosphatidate. ATP + 1,2-Diacyl-sn-glycerol <=> ADP + Phosphatidate (R02240, EC 2.7.1.107). Catalysed by diacylglycerol kinase (ATP): AKG07_04355, AKG07_04530.
- Phosphatidylethanolamine <=> 1,2-Diacyl-sn-glycerol. Phosphatidylethanolamine + H2O <=> 1,2-Diacyl-sn-glycerol + Ethanolamine phosphate (R02052, EC 3.1.4.3). Catalysed by phospholipase C: AKG07_12570.
- ADP <=> ATP. ATP + NDP <=> ADP + Nucleoside triphosphate (R00331, EC 2.7.4.6). Catalysed by nucleoside-diphosphate kinase: AKG07_05650.
- L-Ornithine <=> L-Glutamate 5-semialdehyde. L-Ornithine + 2-Oxoglutarate <=> L-Glutamate 5-semialdehyde + L-Glutamate (R00667, EC 2.6.1.13). Catalysed by ornithine--oxo-acid transaminase: rocD (AKG07_10515).
- L-Glutamate 5-semialdehyde <=> L-Glutamyl 5-phosphate. L-Glutamate 5-semialdehyde + Orthophosphate + NADP+ <=> L-Glutamyl 5-phosphate + NADPH + H+ (R03313, EC 1.2.1.41). Catalysed by glutamate-5-semialdehyde dehydrogenase: AKG07_05610.
- N-Acetyl-L-glutamate 5-semialdehyde <=> N-Acetyl-L-glutamate 5-phosphate. N-Acetyl-L-glutamate 5-semialdehyde + Orthophosphate + NADP+ <=> N-Acetyl-L-glutamate 5-phosphate + NADPH + H+ (R03443, EC 1.2.1.38). Catalysed by N-acetyl-gamma-glutamyl-phosphate reductase: AKG07_06540.
- N-Methylputrescine <=> 1-Methylpyrrolinium. N-Methylputrescine + Oxygen + H+ <=> 1-Methylpyrrolinium + Hydrogen peroxide + Ammonia (R04027, EC 1.4.3.21). Catalysed by primary-amine oxidase: AKG07_00430.
- sn-Glycerol 3-phosphate <=> Glycerone phosphate. sn-Glycerol 3-phosphate + NAD+ <=> Glycerone phosphate + NADH + H+ (R00842, EC 1.1.1.94). Catalysed by glycerol-3-phosphate dehydrogenase (NAD(P)+): AKG07_02965.
- sn-Glycerol 3-phosphate <=> Glycerone phosphate. sn-Glycerol 3-phosphate + NADP+ <=> Glycerone phosphate + NADPH + H+ (R00844, EC 1.1.1.94). Catalysed by glycerol-3-phosphate dehydrogenase (NAD(P)+): AKG07_02965.
- sn-Glycerol 3-phosphate <=> Glycerone phosphate. sn-Glycerol 3-phosphate + FAD <=> Glycerone phosphate + FADH2 (R00848, EC 1.1.5.3). Catalysed by glycerol-3-phosphate dehydrogenase: AKG07_03100, AKG07_04370.
- D-Ribulose 5-phosphate <=> D-Xylulose 5-phosphate (R01529, EC 5.1.3.1). Catalysed by ribulose-phosphate 3-epimerase: AKG07_03975.
- 2-Polyprenyl-6-methoxy-1,4-benzoquinone <=> 2-Polyprenyl-3-methyl-6-methoxy-1,4-benzoquinone. 2-Polyprenyl-6-methoxy-1,4-benzoquinone + S-Adenosyl-L-methionine <=> 2-Polyprenyl-3-methyl-6-methoxy-1,4-benzoquinone + S-Adenosyl-L-homocysteine (R08774). Catalysed by demethylmenaquinone methyltransferase / 2-methoxy-6-polyprenyl-1,4-benzoquinol methylase: AKG07_08890.
- D-Fructose 6-phosphate <=> D-Fructose 1,6-bisphosphate. ATP + D-Fructose 6-phosphate <=> ADP + D-Fructose 1,6-bisphosphate (R00756, EC 2.7.1.11). Catalysed by ATP-dependent phosphofructokinase / diphosphate-dependent phosphofructokinase: AKG07_02390.
- D-Fructose 1,6-bisphosphate <=> Glycerone phosphate + D-Glyceraldehyde 3-phosphate (R01068, EC 4.1.2.13). Catalysed by fructose-bisphosphate aldolase, class II: AKG07_00820, AKG07_13295, AKG07_17115.
- D-Glyceraldehyde 3-phosphate <=> Glycerone phosphate (R01015, EC 5.3.1.1). Catalysed by triosephosphate isomerase (TIM): AKG07_05845.
- D-Glyceraldehyde 3-phosphate <=> 3-Phospho-D-glyceroyl phosphate. D-Glyceraldehyde 3-phosphate + Orthophosphate + NAD+ <=> 3-Phospho-D-glyceroyl phosphate + NADH + H+ (R01061, EC 1.2.1.12). Catalysed by glyceraldehyde 3-phosphate dehydrogenase (phosphorylating): AKG07_00445, AKG07_05855.
- D-Glyceraldehyde 3-phosphate + D-Fructose 6-phosphate <=> D-Erythrose 4-phosphate + D-Xylulose 5-phosphate. D-Fructose 6-phosphate + D-Glyceraldehyde 3-phosphate <=> D-Erythrose 4-phosphate + D-Xylulose 5-phosphate (R01067, EC 2.2.1.1). Catalysed by transketolase: AKG07_05275.
- D-Glyceraldehyde 3-phosphate + Sedoheptulose 7-phosphate <=> D-Xylulose 5-phosphate + D-Ribose 5-phosphate. Sedoheptulose 7-phosphate + D-Glyceraldehyde 3-phosphate <=> D-Ribose 5-phosphate + D-Xylulose 5-phosphate (R01641, EC 2.2.1.1). Catalysed by transketolase: AKG07_05275.
- D-Ribose 5-phosphate <=> 5-Phospho-alpha-D-ribose 1-diphosphate. ATP + D-Ribose 5-phosphate <=> AMP + 5-Phospho-alpha-D-ribose 1-diphosphate (R01049, EC 2.7.6.1). Catalysed by ribose-phosphate pyrophosphokinase: AKG07_07090.
- D-Ribose 5-phosphate <=> D-Ribulose 5-phosphate (R01056, EC 5.3.1.6). Catalysed by ribose 5-phosphate isomerase B: AKG07_03555.
- D-Glyceraldehyde 3-phosphate + Sedoheptulose 7-phosphate <=> D-Erythrose 4-phosphate + D-Fructose 6-phosphate. Sedoheptulose 7-phosphate + D-Glyceraldehyde 3-phosphate <=> D-Erythrose 4-phosphate + D-Fructose 6-phosphate (R08575, EC 2.2.1.2). Catalysed by transaldolase: AKG07_05280.
- D-Fructose 6-phosphate <=> D-Fructose 1,6-bisphosphate. D-Fructose 1,6-bisphosphate + H2O <=> D-Fructose 6-phosphate + Orthophosphate (R00762, EC 3.1.3.11). Catalysed by fructose-1,6-bisphosphatase II: glpX (AKG07_00825).
- D-Fructose 6-phosphate <=> D-Fructose 1,6-bisphosphate. Diphosphate + D-Fructose 6-phosphate <=> Orthophosphate + D-Fructose 1,6-bisphosphate (R00764, EC 2.7.1.90). Catalysed by ATP-dependent phosphofructokinase / diphosphate-dependent phosphofructokinase: AKG07_02390.
- 2-Oxoadipate <=> Glutaryl-CoA. 2-Oxoadipate + CoA + NAD+ <=> Glutaryl-CoA + CO2 + NADH + H+ (R01933, EC 1.2.1.-). Catalysed by dihydrolipoyl dehydrogenase: AKG07_04475, AKG07_06270.
- Glutaryl-CoA <=> Crotonoyl-CoA. Glutaryl-CoA + Electron-transferring flavoprotein <=> Crotonoyl-CoA + Reduced electron-transferring flavoprotein + CO2 (R02488, EC 1.3.8.6). Catalysed by glutaryl-CoA dehydrogenase: AKG07_17215.
- Deacetylcephalosporin C <=> Cephalosporin C. Cephalosporin C + H2O <=> Deacetylcephalosporin C + Acetate (R03062, EC 3.1.1.41). Catalysed by cephalosporin-C deacetylase: AKG07_01925.
- Indole <=> L-Tryptophan. L-Serine + Indole <=> L-Tryptophan + H2O (R00674, EC 4.2.1.20). Catalysed by tryptophan synthase alpha chain: AKG07_03930; tryptophan synthase beta chain: AKG07_03935.
- L-Arginine <=> Urea + L-Ornithine. L-Arginine + H2O <=> L-Ornithine + Urea (R00551, EC 3.5.3.1). Catalysed by arginase: AKG07_01850.
- L-Arginine <=> Agmatine. L-Arginine <=> Agmatine + CO2 (R00566, EC 4.1.1.19). Catalysed by arginine decarboxylase: AKG07_04960.
- Agmatine <=> N-Carbamoylputrescine. Agmatine + H2O <=> N-Carbamoylputrescine + Ammonia (R01416, EC 3.5.3.12). Catalysed by agmatine deiminase: AKG07_09275.
- Propanoyl-CoA <=> (S)-Methylmalonyl-CoA. ATP + Propanoyl-CoA + HCO3- <=> ADP + Orthophosphate + (S)-Methylmalonyl-CoA (R01859, EC 6.4.1.3). Catalysed by acetyl-CoA/propionyl-CoA/long-chain acyl-CoA carboxylase, biotin carboxylase, biotin carboxyl carrier protein: AKG07_06870, AKG07_14940; propionyl-CoA/long-chain acyl-CoA carboxylase carboxyl transferase subunit: AKG07_06830.
- Prephenate <=> 3-(4-Hydroxyphenyl)pyruvate. Prephenate + NAD+ <=> 3-(4-Hydroxyphenyl)pyruvate + CO2 + NADH + H+ (R01728, EC 1.3.1.12). Catalysed by prephenate dehydrogenase: AKG07_06400.
- Isocitrate <=> Oxalosuccinate. Isocitrate + NADP+ <=> Oxalosuccinate + NADPH + H+ (R01899, EC 1.1.1.42). Catalysed by isocitrate dehydrogenase: AKG07_17350.
- Oxalosuccinate <=> 2-Oxoglutarate. Oxalosuccinate <=> 2-Oxoglutarate + CO2 (R00268, EC 1.1.1.42). Catalysed by isocitrate dehydrogenase: AKG07_17350.
- (S)-Malate <=> Oxaloacetate. (S)-Malate + Quinone <=> Oxaloacetate + Hydroquinone (R00361, EC 1.1.5.4). Catalysed by malate dehydrogenase (quinone): AKG07_08090.
- (S)-Malate <=> Fumarate. (S)-Malate <=> Fumarate + H2O (R01082, EC 4.2.1.2). Catalysed by fumarate hydratase, class II: aspA (AKG07_00780).
- D-Glucose 1-phosphate <=> alpha-D-Glucose 6-phosphate (R00959, EC 5.4.2.2). Catalysed by phosphoglucomutase: AKG07_10145.
- alpha-D-Glucose 6-phosphate <=> beta-D-Glucose 6-phosphate (R02739, EC 5.3.1.9). Catalysed by glucose-6-phosphate isomerase: AKG07_05285, AKG07_07500; glucose-6-phosphate isomerase, archaeal: AKG07_10820.
- beta-D-Glucose 6-phosphate <=> D-Glucono-1,5-lactone 6-phosphate. beta-D-Glucose 6-phosphate + NADP+ <=> D-Glucono-1,5-lactone 6-phosphate + NADPH + H+ (R02736, EC 1.1.1.363, 1.1.1.49). Catalysed by glucose-6-phosphate 1-dehydrogenase: AKG07_05290, AKG07_08250.
- D-Glucono-1,5-lactone 6-phosphate <=> 6-Phospho-D-gluconate. D-Glucono-1,5-lactone 6-phosphate + H2O <=> 6-Phospho-D-gluconate (R02035, EC 3.1.1.31). Catalysed by 6-phosphogluconolactonase: AKG07_05300.
- 6-Phospho-D-gluconate <=> D-Ribulose 5-phosphate. 6-Phospho-D-gluconate + NADP+ <=> D-Ribulose 5-phosphate + CO2 + NADPH + H+ (R01528, EC 1.1.1.44). Catalysed by 6-phosphogluconate dehydrogenase: AKG07_07045, AKG07_13570.
- 6-Phospho-D-gluconate <=> D-Ribulose 5-phosphate. 6-Phospho-D-gluconate + NAD+ <=> D-Ribulose 5-phosphate + CO2 + NADH + H+ (R10221, EC 1.1.1.343). Catalysed by 6-phosphogluconate dehydrogenase: AKG07_07045, AKG07_13570.
- beta-D-Glucose 6-phosphate <=> D-Glucono-1,5-lactone 6-phosphate. beta-D-Glucose 6-phosphate + NAD+ <=> D-Glucono-1,5-lactone 6-phosphate + NADH + H+ (R10907, EC 1.1.1.363). Catalysed by glucose-6-phosphate 1-dehydrogenase: AKG07_05290, AKG07_08250.
- alpha-D-Glucose 6-phosphate <=> beta-D-Fructose 6-phosphate (R02740, EC 5.3.1.9). Catalysed by glucose-6-phosphate isomerase: AKG07_05285, AKG07_07500; glucose-6-phosphate isomerase, archaeal: AKG07_10820.
- alpha-D-Glucose 6-phosphate <=> D-Fructose 6-phosphate (R13199, EC 5.3.1.9). Catalysed by glucose-6-phosphate isomerase: AKG07_05285, AKG07_07500; glucose-6-phosphate isomerase, archaeal: AKG07_10820.
- D-Glucose 1-phosphate <=> D-Glucose 6-phosphate (R08639, EC 5.4.2.2). Catalysed by phosphoglucomutase: AKG07_10145.
- D-Glucose 6-phosphate <=> D-Glucose. ATP + D-Glucose <=> ADP + D-Glucose 6-phosphate (R00299, EC 2.7.1.2). Catalysed by glucokinase: AKG07_09880; glucokinase: AKG07_00030, AKG07_13285, AKG07_17380.
- D-Gluconic acid <=> 6-Phospho-D-gluconate. ATP + D-Gluconic acid <=> ADP + 6-Phospho-D-gluconate (R01737, EC 2.7.1.12). Catalysed by gluconokinase: AKG07_16760.
- D-Glucose 6-phosphate <=> D-Fructose 6-phosphate (R00771, EC 5.3.1.9). Catalysed by glucose-6-phosphate isomerase: AKG07_05285, AKG07_07500; glucose-6-phosphate isomerase, archaeal: AKG07_10820.
- 1D-myo-Inositol 3-phosphate <=> myo-Inositol. 1D-myo-Inositol 3-phosphate + H2O <=> myo-Inositol + Orthophosphate (R01187, EC 3.1.3.25). Catalysed by myo-inositol-1(or 4)-monophosphatase: AKG07_16795.
- Starch <=> D-Glucose 1-phosphate. Starch + Orthophosphate <=> Amylose + D-Glucose 1-phosphate (R02111, EC 2.4.1.1). Catalysed by glycogen phosphorylase: AKG07_15060.
- L-Homoserine <=> O-Succinyl-L-homoserine. Succinyl-CoA + L-Homoserine <=> CoA + O-Succinyl-L-homoserine (R01777, EC 2.3.1.46). Catalysed by homoserine O-acetyltransferase/O-succinyltransferase: AKG07_01765.
- O-Succinyl-L-homoserine <=> Succinate + L-Cystathionine. O-Succinyl-L-homoserine + L-Cysteine <=> L-Cystathionine + Succinate (R03260, EC 2.5.1.48). Catalysed by cystathionine gamma-synthase: AKG07_08205.
- Succinate <=> Succinyl-CoA. ATP + Succinate + CoA <=> ADP + Orthophosphate + Succinyl-CoA (R00405, EC 6.2.1.5). Catalysed by succinyl-CoA synthetase alpha subunit: AKG07_17260; succinyl-CoA synthetase beta subunit: AKG07_17255.
- Succinate <=> Fumarate. Quinone + Succinate <=> Hydroquinone + Fumarate (R02164, EC 1.3.5.1). Catalysed by succinate dehydrogenase flavoprotein subunit: AKG07_07000, AKG07_16075; succinate dehydrogenase iron-sulfur subunit: AKG07_07005; succinate dehydrogenase cytochrome b subunit: AKG07_06990; succinate dehydrogenase membrane anchor subunit: AKG07_06995.
- L-Threonine <=> Glycine. L-Threonine <=> Glycine + Acetaldehyde (R00751, EC 4.1.2.48). Catalysed by threonine aldolase: AKG07_09065.
- L-Threonine <=> 2-Oxobutanoate. L-Threonine <=> 2-Oxobutanoate + Ammonia (R00996, EC 4.3.1.19). Catalysed by threonine dehydratase: AKG07_00735.
- beta-Citronellol <=> (R)-(+)-Citronellal. beta-Citronellol + NAD+ <=> (R)-(+)-Citronellal + NADH + H+ (R10125, EC 1.1.1.-). Catalysed by citronellol/citronellal dehydrogenase: AKG07_11010.
- Penicillin <=> 6-Aminopenicillanate. Penicillin + H2O <=> Carboxylate + 6-Aminopenicillanate (R02170, EC 3.5.1.11). Catalysed by penicillin G amidase: AKG07_13100.
- Penicillin <=> Penicilloic acid. Penicillin + H2O <=> Penicilloic acid (R06363, EC 3.5.2.6). Catalysed by beta-lactamase class A: AKG07_11185.
- Fe-coproporphyrin III <=> Coproporphyrin III. Fe-coproporphyrin III + 2 H+ <=> Coproporphyrin III + Fe2+ (R11329, EC 4.99.1.9). Catalysed by protoporphyrin/coproporphyrin ferrochelatase: AKG07_03550.
- Aminofructose 6-phosphate <=> Iminoerythrose 4-phosphate. Aminofructose 6-phosphate + D-Ribose 5-phosphate <=> Iminoerythrose 4-phosphate + Sedoheptulose 7-phosphate (R06590, EC 2.2.1.1). Catalysed by transketolase: AKG07_05275.
- Cadaverine <=> 5-Aminopentanal. Cadaverine + H2O + Oxygen <=> 5-Aminopentanal + Ammonia + Hydrogen peroxide (R06740, EC 1.4.3.21). Catalysed by primary-amine oxidase: AKG07_00430.
- AMP <=> ADP. ATP + AMP <=> 2 ADP (R00127, EC 2.7.4.3). Catalysed by adenylate kinase: AKG07_08505.
- IMP <=> 1-(5'-Phosphoribosyl)-5-formamido-4-imidazolecarboxamide. IMP + H2O <=> 1-(5'-Phosphoribosyl)-5-formamido-4-imidazolecarboxamide (R01127, EC 3.5.4.10). Catalysed by phosphoribosylaminoimidazolecarboxamide formyltransferase / IMP cyclohydrolase: purH (AKG07_17280).
- IMP <=> Xanthosine 5'-phosphate. IMP + NAD+ + H2O <=> Xanthosine 5'-phosphate + NADH + H+ (R01130, EC 1.1.1.205). Catalysed by IMP dehydrogenase: AKG07_17005, AKG07_17055.
- Xanthosine 5'-phosphate <=> Xanthine. Xanthosine 5'-phosphate + Diphosphate <=> Xanthine + 5-Phospho-alpha-D-ribose 1-diphosphate (R02142, EC 2.4.2.8). Catalysed by hypoxanthine phosphoribosyltransferase: AKG07_15635.
- Xanthosine 5'-phosphate <=> Xanthosine. Xanthosine 5'-phosphate + H2O <=> Xanthosine + Orthophosphate (R02719, EC 3.1.3.5). Catalysed by 5'-nucleotidase: AKG07_17065; 5'-nucleotidase: AKG07_11235.
- Xanthosine <=> Xanthine. Xanthosine + Orthophosphate <=> Xanthine + alpha-D-Ribose 1-phosphate (R02297, EC 2.4.2.1). Catalysed by purine-nucleoside phosphorylase: AKG07_06880; purine-nucleoside phosphorylase: AKG07_14470.
- (S)-Lactate <=> Pyruvate. (S)-Lactate + NAD+ <=> Pyruvate + NADH + H+ (R00703, EC 1.1.1.27). Catalysed by L-lactate dehydrogenase: AKG07_17140.
- Ethanol <=> Acetaldehyde. Ethanol + NADP+ <=> Acetaldehyde + NADPH + H+ (R00746, EC 1.1.1.2). Catalysed by alcohol dehydrogenase (NADP+): AKG07_15245.
- Ethanol <=> Acetaldehyde. Ethanol + NAD+ <=> Acetaldehyde + NADH + H+ (R00754, EC 1.1.1.1). Catalysed by alcohol dehydrogenase, propanol-preferring: AKG07_14110.
- 5-Phosphoribosylamine <=> 5-Phospho-alpha-D-ribose 1-diphosphate. 5-Phosphoribosylamine + Diphosphate + L-Glutamate <=> L-Glutamine + 5-Phospho-alpha-D-ribose 1-diphosphate + H2O (R01072, EC 2.4.2.14). Catalysed by amidophosphoribosyltransferase: AKG07_15025.
- L-Leucine <=> 4-Methyl-2-oxopentanoate. L-Leucine + 2-Oxoglutarate <=> 4-Methyl-2-oxopentanoate + L-Glutamate (R01090, EC 2.6.1.42). Catalysed by branched-chain amino acid aminotransferase: AKG07_02825.
- Butanoyl-CoA <=> Crotonoyl-CoA. Butanoyl-CoA + FAD <=> FADH2 + Crotonoyl-CoA (R01175, EC 1.3.3.6, 1.3.8.7). Catalysed by acyl-CoA oxidase: AKG07_15240; acyl-CoA dehydrogenase: AKG07_15155.
- alpha-D-Glucose <=> beta-D-Glucose (R01602, EC 5.1.3.3). Catalysed by aldose 1-epimerase: AKG07_10640, AKG07_15130.
- beta-D-Glucose <=> beta-D-Glucose 6-phosphate. ATP + beta-D-Glucose <=> ADP + beta-D-Glucose 6-phosphate (R01600, EC 2.7.1.2). Catalysed by glucokinase: AKG07_09880; glucokinase: AKG07_00030, AKG07_13285, AKG07_17380.
- beta-D-Glucose <=> beta-D-Glucose 6-phosphate. Polyphosphate + beta-D-Glucose <=> Polyphosphate + beta-D-Glucose 6-phosphate (R02187, EC 2.7.1.63). Catalysed by polyphosphate glucokinase: AKG07_04550.
- Apo-[acyl-carrier protein] <=> Acyl-carrier protein. CoA + Apo-[acyl-carrier protein] <=> Adenosine 3',5'-bisphosphate + Acyl-carrier protein (R01625, EC 2.7.8.7). Catalysed by holo-[acyl-carrier protein] synthase: AKG07_16920.
- alpha-D-Glucose <=> alpha-D-Glucose 6-phosphate. ATP + alpha-D-Glucose <=> ADP + alpha-D-Glucose 6-phosphate (R01786, EC 2.7.1.2). Catalysed by glucokinase: AKG07_09880; glucokinase: AKG07_00030, AKG07_13285, AKG07_17380.
- alpha-D-Glucose <=> alpha-D-Glucose 6-phosphate. Polyphosphate + alpha-D-Glucose <=> Polyphosphate + alpha-D-Glucose 6-phosphate (R02189, EC 2.7.1.63). Catalysed by polyphosphate glucokinase: AKG07_04550.
- N-Acetylornithine <=> N-Acetyl-L-glutamate 5-semialdehyde. N-Acetylornithine + 2-Oxoglutarate <=> N-Acetyl-L-glutamate 5-semialdehyde + L-Glutamate (R02283, EC 2.6.1.11). Catalysed by acetylornithine/N-succinyldiaminopimelate aminotransferase: AKG07_06525.
- Prunasin <=> Mandelonitrile. Prunasin + H2O <=> Mandelonitrile + D-Glucose (R02558, EC 3.2.1.21). Catalysed by beta-glucosidase: AKG07_14785, AKG07_15215, AKG07_15740; beta-glucosidase: AKG07_07220, AKG07_11715, AKG07_14895, AKG07_17315.
- Prunasin <=> Amygdalin. Prunasin + D-Glucose <=> Amygdalin + H2O (R02985, EC 3.2.1.21). Catalysed by beta-glucosidase: AKG07_14785, AKG07_15215, AKG07_15740; beta-glucosidase: AKG07_07220, AKG07_11715, AKG07_14895, AKG07_17315.
- (S)-3-Hydroxybutanoyl-CoA <=> Crotonoyl-CoA. (S)-3-Hydroxybutanoyl-CoA <=> Crotonoyl-CoA + H2O (R03026, EC 4.2.1.150, 4.2.1.17). Catalysed by enoyl-CoA hydratase: AKG07_10590; short-chain-enoyl-CoA hydratase: AKG07_00255.
- (S)-2-Methylbutanoyl-CoA <=> 2-Methylbut-2-enoyl-CoA. (S)-2-Methylbutanoyl-CoA + Acceptor <=> 2-Methylbut-2-enoyl-CoA + Reduced acceptor (R03172, EC 1.3.8.5, 1.3.8.7). Catalysed by acyl-CoA dehydrogenase: AKG07_15155; short-chain 2-methylacyl-CoA dehydrogenase: AKG07_03655.
- Links (S)-2-Methylbutanoyl-CoA and CoA. (S)-2-Methylbutanoyl-CoA + Enzyme N6-(dihydrolipoyl)lysine <=> CoA + [Dihydrolipoyllysine-residue (2-methylpropanoyl)transferase] S-(2-methylbutanoyl)dihydrolipoyllysine (R03174, EC 2.3.1.168). Catalysed by 2-oxoisovalerate dehydrogenase E2 component (dihydrolipoyl transacylase): AKG07_00300, AKG07_03635, AKG07_12060.
- 5-Phosphoribosylamine <=> 5'-Phosphoribosylglycinamide. ATP + 5-Phosphoribosylamine + Glycine <=> ADP + Orthophosphate + 5'-Phosphoribosylglycinamide (R04144, EC 6.3.4.13). Catalysed by phosphoribosylamine---glycine ligase: AKG07_14995.
- 5'-Phosphoribosylglycinamide <=> 5'-Phosphoribosyl-N-formylglycinamide. 10-Formyltetrahydrofolate + 5'-Phosphoribosylglycinamide <=> Tetrahydrofolate + 5'-Phosphoribosyl-N-formylglycinamide (R04325, EC 2.1.2.2). Catalysed by phosphoribosylglycinamide formyltransferase 1: AKG07_17275.
- 5'-Phosphoribosyl-N-formylglycinamide <=> 2-(Formamido)-N1-(5'-phosphoribosyl)acetamidine. ATP + 5'-Phosphoribosyl-N-formylglycinamide + L-Glutamine + H2O <=> ADP + Orthophosphate + 2-(Formamido)-N1-(5'-phosphoribosyl)acetamidine + L-Glutamate (R04463, EC 6.3.5.3). Catalysed by phosphoribosylformylglycinamidine synthase subunit PurS: AKG07_14870; phosphoribosylformylglycinamidine synthase subunit PurQ / glutaminase: AKG07_14865; phosphoribosylformylglycinamidine synthase subunit PurL: AKG07_13500.
- 2-(Formamido)-N1-(5'-phosphoribosyl)acetamidine <=> Aminoimidazole ribotide. ATP + 2-(Formamido)-N1-(5'-phosphoribosyl)acetamidine <=> ADP + Orthophosphate + Aminoimidazole ribotide (R04208, EC 6.3.3.1). Catalysed by phosphoribosylformylglycinamidine cyclo-ligase: AKG07_15020.
- Aminoimidazole ribotide <=> 5-Carboxyamino-1-(5-phospho-D-ribosyl)imidazole. ATP + Aminoimidazole ribotide + HCO3- <=> ADP + Orthophosphate + 5-Carboxyamino-1-(5-phospho-D-ribosyl)imidazole (R07404, EC 6.3.4.18). Catalysed by 5-(carboxyamino)imidazole ribonucleotide synthase: AKG07_01330.
- 5-Carboxyamino-1-(5-phospho-D-ribosyl)imidazole <=> 1-(5-Phospho-D-ribosyl)-5-amino-4-imidazolecarboxylate (R07405, EC 5.4.99.18). Catalysed by 5-(carboxyamino)imidazole ribonucleotide mutase: AKG07_01335.
- 1-(5-Phospho-D-ribosyl)-5-amino-4-imidazolecarboxylate <=> 1-(5'-Phosphoribosyl)-5-amino-4-(N-succinocarboxamide)-imidazole. ATP + 1-(5-Phospho-D-ribosyl)-5-amino-4-imidazolecarboxylate + L-Aspartate <=> ADP + Orthophosphate + 1-(5'-Phosphoribosyl)-5-amino-4-(N-succinocarboxamide)-imidazole (R04591, EC 6.3.2.6). Catalysed by phosphoribosylaminoimidazole-succinocarboxamide synthase: AKG07_14950.
- 1-(5'-Phosphoribosyl)-5-amino-4-(N-succinocarboxamide)-imidazole <=> 1-(5'-Phosphoribosyl)-5-amino-4-imidazolecarboxamide. 1-(5'-Phosphoribosyl)-5-amino-4-(N-succinocarboxamide)-imidazole <=> Fumarate + 1-(5'-Phosphoribosyl)-5-amino-4-imidazolecarboxamide (R04559, EC 4.3.2.2). Catalysed by adenylosuccinate lyase: AKG07_12105.
- 1-(5'-Phosphoribosyl)-5-amino-4-imidazolecarboxamide <=> 1-(5'-Phosphoribosyl)-5-formamido-4-imidazolecarboxamide. 10-Formyltetrahydrofolate + 1-(5'-Phosphoribosyl)-5-amino-4-imidazolecarboxamide <=> Tetrahydrofolate + 1-(5'-Phosphoribosyl)-5-formamido-4-imidazolecarboxamide (R04560, EC 2.1.2.3). Catalysed by phosphoribosylaminoimidazolecarboxamide formyltransferase / IMP cyclohydrolase: purH.
- (2S,3S)-3-Hydroxy-2-methylbutanoyl-CoA <=> 2-Methylbut-2-enoyl-CoA. (2S,3S)-3-Hydroxy-2-methylbutanoyl-CoA <=> 2-Methylbut-2-enoyl-CoA + H2O (R04204, EC 4.2.1.17). Catalysed by enoyl-CoA hydratase: AKG07_10590.
- 2-Octaprenyl-6-methoxy-1,4-benzoquinone <=> 2-Octaprenyl-3-methyl-6-methoxy-1,4-benzoquinone. 2-Octaprenyl-6-methoxy-1,4-benzoquinone + S-Adenosyl-L-methionine <=> 2-Octaprenyl-3-methyl-6-methoxy-1,4-benzoquinone + S-Adenosyl-L-homocysteine (R04990). Catalysed by demethylmenaquinone methyltransferase / 2-methoxy-6-polyprenyl-1,4-benzoquinol methylase: AKG07_08890.
- Very-long-chain acyl-CoA <=> Very-long-chain alpha-carboxyacyl-CoA. ATP + Very-long-chain acyl-CoA + HCO3- <=> ADP + Orthophosphate + Very-long-chain alpha-carboxyacyl-CoA (R13256, EC 6.4.1.-). Catalysed by acetyl-CoA/propionyl-CoA/long-chain acyl-CoA carboxylase, biotin carboxylase, biotin carboxyl carrier protein: AKG07_06870, AKG07_14940; propionyl-CoA/long-chain acyl-CoA carboxylase carboxyl transferase subunit: AKG07_06830.
- UDP-glucose <=> D-Glucose 1-phosphate. UTP + D-Glucose 1-phosphate <=> Diphosphate + UDP-glucose (R00289, EC 2.7.7.9). Catalysed by UTP--glucose-1-phosphate uridylyltransferase: AKG07_07525.
- D-Fructose <=> D-Fructose 6-phosphate. ATP + D-Fructose <=> ADP + D-Fructose 6-phosphate (R00760, EC 2.7.1.4). Catalysed by fructokinase: AKG07_14085, AKG07_16685.
- Sucrose <=> D-Fructose. Sucrose + H2O <=> D-Fructose + D-Glucose (R00801, EC 3.2.1.20). Catalysed by alpha-glucosidase: AKG07_12025, AKG07_14845.
- UDP-glucose <=> alpha,alpha'-Trehalose 6-phosphate. UDP-glucose + alpha-D-Glucose 6-phosphate <=> UDP + alpha,alpha'-Trehalose 6-phosphate (R02737, EC 2.4.1.15). Catalysed by trehalose 6-phosphate synthase: AKG07_02760.
- alpha,alpha'-Trehalose 6-phosphate <=> alpha,alpha-Trehalose. alpha,alpha'-Trehalose 6-phosphate + H2O <=> alpha,alpha-Trehalose + Orthophosphate (R02778, EC 3.1.3.12). Catalysed by trehalose 6-phosphate phosphatase: AKG07_02765.
- (S)-3-Methyl-2-oxopentanoic acid + Enzyme N6-(lipoyl)lysine <=> [Dihydrolipoyllysine-residue (2-methylpropanoyl)transferase] S-(2-methylbutanoyl)dihydrolipoyllysine + CO2 (R04225, EC 1.2.4.4). Catalysed by 2-oxoisovalerate dehydrogenase E1 component subunit alpha: AKG07_00310, AKG07_03625, AKG07_12070; 2-oxoisovalerate dehydrogenase E1 component subunit beta: AKG07_00305, AKG07_03630, AKG07_12065.
- Prephytoene diphosphate <=> all-trans-Phytoene + Diphosphate (R07270, EC 2.5.1.32). Catalysed by 15-cis-phytoene synthase: AKG07_07600.
- Enzyme N6-(dihydrolipoyl)lysine + NAD+ <=> Enzyme N6-(lipoyl)lysine + NADH + H+ (R07618, EC 1.8.1.4). Catalysed by dihydrolipoyl dehydrogenase: AKG07_04475, AKG07_06270.

The pathway described above: Biosynthesis of secondary metabolites - Microbacterium sp. CGR1
KEGG pathway mim01110

## Modules complete in this genome
- Valine/isoleucine biosynthesis, pyruvate => valine / 2-oxobutanoate => isoleucine (M00019)
- Cysteine biosynthesis, serine => cysteine (M00021)
- Shikimate pathway, phosphoenolpyruvate + erythrose-4P => chorismate (M00022)
- Riboflavin biosynthesis, plants and bacteria, GTP => riboflavin/FMN/FAD (M00125)
- C10-C20 isoprenoid biosynthesis, bacteria (M00364)
- C10-C20 isoprenoid biosynthesis, archaea (M00365)
- Histidine biosynthesis, PRPP => histidine (M00026)
- Glyoxylate cycle (M00012)
- Threonine biosynthesis, aspartate => homoserine => threonine (M00018)
- C5 isoprenoid biosynthesis, non-mevalonate pathway (M00096)
- Leucine biosynthesis, 2-oxoisovalerate => 2-oxoisocaproate (M00432)
- dTDP-L-Rha biosynthesis, Glc-1P => dTDP-L-Rha (M00793)
- Ornithine-ammonia cycle (M00978)
